Pathway: 2-Oxocarboxylic acid metabolism - Prevotella multiformis
KEGG pathway pmuf01210
Organism: Prevotella multiformis (Prokaryotes > Bacteria > Bacteroidota > Prevotella)
Projected from a reference pathway through KEGG orthologs, so not all of it need apply to this organism.
Only part of this genome's gene assignments is listed here.
Class: Pathway map

2-Oxocarboxylic acids, also called 2-oxo acids and alpha-keto acids, are the most elementary set of metabolites that includes pyruvate (2-oxopropanoate), 2-oxobutanoate, oxaloacetate (2-oxosuccinate) and 2-oxoglutarate. This diagram illustrates the architecture of chain extension and modification reaction modules for 2-oxocarboxylic acids. The chain extension module RM001 is a tricarboxylic pathway where acetyl-CoA derived carbon is used to extend the chain length by one. The chain modification modules RM002 (including RM032) and RM033, together with a reductive amination step (RC00006 or RC00036), generate basic and branched-chain amino acids, respectively. The modification module RM030 is used in the biosynthesis of glucosinolates, a class of plant secondary metabolites, for conversion to oxime followed by addition of thio-glucose moiety. Furthermore, the chain extension from 2-oxoadipate to 2-oxosuberate is followed by coenzyme B biosynthesis in methonogenic archaea.

## Pyruvate oxidation, pyruvate => acetyl-CoA (module M00307, complete in this genome)
1) Pyruvate + Thiamin diphosphate => 2-(alpha-Hydroxyethyl)thiamine diphosphate. Reaction R00014.
2) 2-(alpha-Hydroxyethyl)thiamine diphosphate + Enzyme N6-(lipoyl)lysine => [Dihydrolipoyllysine-residue acetyltransferase] S-acetyldihydrolipoyllysine + Thiamin diphosphate. Reaction R03270.
3) [Dihydrolipoyllysine-residue acetyltransferase] S-acetyldihydrolipoyllysine => Acetyl-CoA + Enzyme N6-(dihydrolipoyl)lysine. Reaction R02569.
- Alternative to steps 1-3: Pyruvate => Acetyl-CoA. Pyruvate + CoA + NAD+ <=> Acetyl-CoA + CO2 + NADH + H+ (R00209, EC 1.2.1.104). Catalysed by dihydrolipoyl dehydrogenase: lpdA (J4864_08410). Alternatively: 2 Reduced ferredoxin + Acetyl-CoA + CO2 + 2 H+ <=> 2 Oxidized ferredoxin + Pyruvate + CoA (R01196, EC 1.2.7.1, 1.2.7.11). Catalysed by 2-oxoglutarate/2-oxoacid ferredoxin oxidoreductase subunit alpha: J4864_02010, J4864_05645; 2-oxoglutarate/2-oxoacid ferredoxin oxidoreductase subunit beta: J4864_02015, J4864_05640; pyruvate-ferredoxin/flavodoxin oxidoreductase: nifJ (J4864_02390). Alternatively: Pyruvate + CoA + Oxidized flavodoxin <=> Acetyl-CoA + CO2 + Reduced flavodoxin (R10866, EC 1.2.8.1). Catalysed by pyruvate-ferredoxin/flavodoxin oxidoreductase: nifJ.
4) Enzyme N6-(dihydrolipoyl)lysine => Enzyme N6-(lipoyl)lysine. Enzyme N6-(dihydrolipoyl)lysine + NAD+ <=> Enzyme N6-(lipoyl)lysine + NADH + H+ (R07618, EC 1.8.1.4). Catalysed by dihydrolipoyl dehydrogenase: lpdA.

## Further reactions
- 3-Methyl-2-oxobutanoic acid <=> L-Valine. L-Valine + 2-Oxoglutarate <=> 3-Methyl-2-oxobutanoic acid + L-Glutamate (R01214, EC 2.6.1.42). Catalysed by branched-chain amino acid aminotransferase: J4864_02910.
- (S)-3-Methyl-2-oxopentanoic acid <=> L-Isoleucine. L-Isoleucine + 2-Oxoglutarate <=> (S)-3-Methyl-2-oxopentanoic acid + L-Glutamate (R02199, EC 2.6.1.42). Catalysed by branched-chain amino acid aminotransferase: J4864_02910.
- L-Aspartate => 4-Phospho-L-aspartate. ATP + L-Aspartate <=> ADP + 4-Phospho-L-aspartate (R00480, EC 2.7.2.4). Catalysed by aspartate kinase: J4864_03260.
- 4-Phospho-L-aspartate => L-Aspartate 4-semialdehyde. L-Aspartate 4-semialdehyde + Orthophosphate + NADP+ <=> 4-Phospho-L-aspartate + NADPH + H+ (R02291, EC 1.2.1.11). Catalysed by aspartate-semialdehyde dehydrogenase: J4864_00140.
- Links 2-Oxoglutarate + L-Phenylalanine and L-Glutamate + Phenylpyruvate. L-Phenylalanine + 2-Oxoglutarate <=> Phenylpyruvate + L-Glutamate (R00694, EC 2.6.1.1). Catalysed by aspartate aminotransferase: J4864_09085, J4864_11025.
- Links 2-Oxoglutarate + L-Tyrosine and L-Glutamate + 3-(4-Hydroxyphenyl)pyruvate. L-Tyrosine + 2-Oxoglutarate <=> 3-(4-Hydroxyphenyl)pyruvate + L-Glutamate (R00734, EC 2.6.1.1). Catalysed by aspartate aminotransferase: J4864_09085, J4864_11025.
- 2-Oxoglutarate => Succinyl-CoA. 2 Reduced ferredoxin + Succinyl-CoA + CO2 + 2 H+ <=> 2 Oxidized ferredoxin + 2-Oxoglutarate + CoA (R01197, EC 1.2.7.11, 1.2.7.3). Catalysed by 2-oxoglutarate/2-oxoacid ferredoxin oxidoreductase subunit alpha: J4864_02010, J4864_05645; 2-oxoglutarate/2-oxoacid ferredoxin oxidoreductase subunit beta: J4864_02015, J4864_05640; 2-oxoglutarate ferredoxin oxidoreductase subunit delta: J4864_02005; 2-oxoglutarate ferredoxin oxidoreductase subunit gamma: J4864_02020.
- 2-Oxoglutarate => Succinyl-CoA. 2-Oxoglutarate + CoA + NAD+ <=> Succinyl-CoA + CO2 + NADH + H+ (R08549, EC 1.2.1.105). Catalysed by dihydrolipoyl dehydrogenase: lpdA.
- 2-Oxoadipate => Glutaryl-CoA. 2-Oxoadipate + CoA + NAD+ <=> Glutaryl-CoA + CO2 + NADH + H+ (R01933, EC 1.2.1.-). Catalysed by dihydrolipoyl dehydrogenase: lpdA.
- 3-Methyl-2-oxobutanoic acid => 2-Methylpropanoyl-CoA. 3-Methyl-2-oxobutanoic acid + CoA + NAD+ <=> 2-Methylpropanoyl-CoA + CO2 + NADH + H+ (R01210, EC 1.2.1.25). Catalysed by dihydrolipoyl dehydrogenase: lpdA.
- 2-Oxobutanoate <=> (S)-2-Aminobutanoate. (S)-2-Aminobutanoate + 2-Oxoglutarate <=> 2-Oxobutanoate + L-Glutamate (R10991, EC 2.6.1.42). Catalysed by branched-chain amino acid aminotransferase: J4864_02910.
- (S)-3-Methyl-2-oxopentanoic acid => (S)-2-Methylbutanoyl-CoA. (S)-3-Methyl-2-oxopentanoic acid + CoA + NAD+ <=> (S)-2-Methylbutanoyl-CoA + CO2 + NADH + H+ (R03171, EC 1.2.1.25). Catalysed by dihydrolipoyl dehydrogenase: lpdA.
- Oxaloacetate <=> L-Aspartate. L-Aspartate + 2-Oxoglutarate <=> Oxaloacetate + L-Glutamate (R00355, EC 2.6.1.1). Catalysed by aspartate aminotransferase: J4864_09085, J4864_11025.
- 4-Methyl-2-oxopentanoate <=> L-Leucine. L-Leucine + 2-Oxoglutarate <=> 4-Methyl-2-oxopentanoate + L-Glutamate (R01090, EC 2.6.1.42). Catalysed by branched-chain amino acid aminotransferase: J4864_02910.
- 4-Methyl-2-oxopentanoate => 3-Methylbutanoyl-CoA. 4-Methyl-2-oxopentanoate + CoA + NAD+ <=> 3-Methylbutanoyl-CoA + CO2 + NADH + H+ (R01651, EC 1.2.1.25). Catalysed by dihydrolipoyl dehydrogenase: lpdA.
- Links 2-Oxo-5-methylthiopentanoic acid and Homomethionine. 2-Oxo-5-methylthiopentanoic acid + L-Amino acid <=> Homomethionine + 2-Oxo acid (R08622, EC 2.6.1.-). Catalysed by branched-chain amino acid aminotransferase: J4864_02910.
- Links 2-Oxo-6-methylthiohexanoic acid and Dihomomethionine. 2-Oxo-6-methylthiohexanoic acid + L-Amino acid <=> Dihomomethionine + 2-Oxo acid (R08626, EC 2.6.1.-). Catalysed by branched-chain amino acid aminotransferase: J4864_02910.

## Modules complete in this genome
- Citrate cycle, second carbon oxidation, 2-oxoglutarate => oxaloacetate (M00011)
- Pyruvate oxidation, pyruvate => acetyl-CoA (M00307)
